EMBL GEMs Porphyromonas somerae DSM 23386: Exchange and demand reactions
Organism: Porphyromonas somerae DSM 23386
114 reactions.

Boundary reactions, extracellular space, both ways: D-Glucose; H2O; 2',3'-Cyclic AMP; 2',3'-Cyclic CMP; 2',3'-Cyclic GMP; 2',3'-Cyclic UMP; H+; 2-Oxobutanoate; L-Leucine; 3-Methylbutanoic acid; 4-Hydroxybenzoate; Chloride; Acetoacetate; Acetaldehyde; N-Acetyl-D-glucosamine; Acetate; Choline; Phosphate; Adenosine; Inosine; Ammonium; Adenine; 2-Oxoglutarate; L-Malate; L-Asparagine; D-Alanine; L-Glutamine; L-Threonine; L-Arginine; Allantoin; Cys-Gly; Maltose; D Arabinose; Fe3+; L-Lysine; L-Aspartate; Potassium; Methanol; Butanol; Butyrate (n-C4:0); Benzoate; Calcium; Catechol; Magnesium; Mn2+; Co2+; Zinc; Succinate; Formate; CO2; Cu2+; O2; L-Glutamate; Cytidine; Deoxyadenosine; Deoxyinosine; Deoxycytidine; Deoxyguanosine; D-Lactate; D-Serine; Deoxyuridine; Phosphoethanolamine KDO(2)-lipid (A); Hexadecanoate (n-C16:0); Ethanol; H2; Fe2+; D-Galactose; Galactitol; D-Glucosamine 6-phosphate; D-Glucuronate; D-Glyceraldehyde; Glycine betaine; Glycolate; Glycerol; Guanosine; Guanine; Hydrogen sulfide; Protoheme; L-Histidine; Hypoxanthine; Hexanoate (n-C6:0); Isobutyrate; L-Isoleucine; Indole; KDO(2)-lipid IV(A); Lactose; L-alanine-L-glutamate; L-Lactate; Mannotetraose; Undecaprenyl diphosphate; Nitrite; Nitrate; Uridine; Undecaprenyl diphosphate galactose-rhamnose-mannose-abequose-acetyl; Phenylacetic acid; Propionate (n-C3:0); L-Prolinylglycine; Pyruvate; Sulfate; Spermidine; Salmochelin-S4-Fe-III; Salmochelin-S4; Sulfur; D-tartrate; Thymidine; Thymine; Toluene; Undecaprenyl phosphate; Uracil; Xanthosine.

Boundary reactions, cytosol, leaves the system: 4-Hydroxy-benzyl alcohol; 5'-deoxyribose; Lipoate (protein bound); Siroheme.